Transport, Inner Membrane in an organism or community that the file does not name (part 1 of 2)
Subsystem of SRR9274987.asm1 (Gibbons-Lab/2021_microbiome_course_data), a genome-scale metabolic model of an organism or community that the file does not name. It holds 203 reactions and 97 genes.
The model file names no subsystems; reactions are grouped by the subsystem or pathway that their identifiers have in BiGG, VMH, KEGG or MetaCyc, so a group may be only a fragment of its pathway.

reaction | equation | compartment | EC | gene rule | PMID
1,2 diacylglycerol transport via flipping (periplasm to cytoplasm, n-C14:0) | 1,2-Diacyl-sn-glycerol (ditetradecanoyl, n-C14:0) [periplasm] -> 1,2-Diacyl-sn-glycerol (ditetradecanoyl, n-C14:0) [cytosol] | several | - | - | -
1,2 diacylglycerol transport via flipping (periplasm to cytoplasm, n-C14:1) | 1,2-Diacyl-sn-glycerol (ditetradec-7-enoyl, n-C14:1) [periplasm] -> 1,2-Diacyl-sn-glycerol (ditetradec-7-enoyl, n-C14:1) [cytosol] | several | - | - | -
1,2 diacylglycerol transport via flipping (periplasm to cytoplasm, n-C16:0) | 1,2-Diacyl-sn-glycerol (dihexadecanoyl, n-C16:0) [periplasm] -> 1,2-Diacyl-sn-glycerol (dihexadecanoyl, n-C16:0) [cytosol] | several | - | - | -
1,2 diacylglycerol transport via flipping (periplasm to cytoplasm, n-C16:1) | 1,2-Diacyl-sn-glycerol (dihexadec-9-enoyl, n-C16:1) [periplasm] -> 1,2-Diacyl-sn-glycerol (dihexadec-9-enoyl, n-C16:1) [cytosol] | several | - | - | -
1,2 diacylglycerol transport via flipping (periplasm to cytoplasm, n-C18:0) | 1,2-Diacyl-sn-glycerol (dioctadecanoyl, n-C18:0) [periplasm] -> 1,2-Diacyl-sn-glycerol (dioctadecanoyl, n-C18:0) [cytosol] | several | - | - | -
1,2 diacylglycerol transport via flipping (periplasm to cytoplasm, n-C18:1) | 1,2-Diacyl-sn-glycerol (dioctadec-11-enoyl, n-C18:1) [periplasm] -> 1,2-Diacyl-sn-glycerol (dioctadec-11-enoyl, n-C18:1) [cytosol] | several | - | - | -
2 5 diketo D gluconate transport via proton symport  reversible  periplasm | 2,5-diketo-D-gluconate [periplasm] + H+ [periplasm] -> 2,5-diketo-D-gluconate [cytosol] + H+ [cytosol] | several | - | - | -
2-Acyl-sn-glycero-3-phosphoethanolamine (n-C12:0) transporter via facilitated diffusion (periplasm) | 2-Acyl-sn-glycero-3-phosphoethanolamine (n-C12:0) [periplasm] -> 2-Acyl-sn-glycero-3-phosphoethanolamine (n-C12:0) [cytosol] | several | - | - | -
2-Acyl-sn-glycero-3-phosphoethanolamine (n-C14:0) transporter via facilitated diffusion (periplasm) | 2-Acyl-sn-glycero-3-phosphoethanolamine (n-C14:0) [periplasm] -> 2-Acyl-sn-glycero-3-phosphoethanolamine (n-C14:0) [cytosol] | several | - | - | -
2-Acyl-sn-glycero-3-phosphoethanolamine (n-C14:1) transporter via facilitated diffusion (periplasm) | 2-Acyl-sn-glycero-3-phosphoethanolamine (n-C14:1) [periplasm] -> 2-Acyl-sn-glycero-3-phosphoethanolamine (n-C14:1) [cytosol] | several | - | - | -
2-Acyl-sn-glycero-3-phosphoethanolamine (n-C16:0) transporter via facilitated diffusion (periplasm) | 2-Acyl-sn-glycero-3-phosphoethanolamine (n-C16:0) [periplasm] -> 2-Acyl-sn-glycero-3-phosphoethanolamine (n-C16:0) [cytosol] | several | - | - | -
2-Acyl-sn-glycero-3-phosphoethanolamine (n-C16:1) transporter via facilitated diffusion (periplasm) | 2-Acyl-sn-glycero-3-phosphoethanolamine (n-C16:1) [periplasm] -> 2-Acyl-sn-glycero-3-phosphoethanolamine (n-C16:1) [cytosol] | several | - | - | -
2-Acyl-sn-glycero-3-phosphoethanolamine (n-C18:0) transporter via facilitated diffusion (periplasm) | 2-Acyl-sn-glycero-3-phosphoethanolamine (n-C18:0) [periplasm] -> 2-Acyl-sn-glycero-3-phosphoethanolamine (n-C18:0) [cytosol] | several | - | - | -
2-Acyl-sn-glycero-3-phosphoethanolamine (n-C18:1) transporter via facilitated diffusion (periplasm) | 2-Acyl-sn-glycero-3-phosphoethanolamine (n-C18:1) [periplasm] -> 2-Acyl-sn-glycero-3-phosphoethanolamine (n-C18:1) [cytosol] | several | - | - | -
2-Acyl-sn-glycero-3-phosphoglycerol (n-C12:0) transporter via facilitated diffusion (periplasm) | 2-Acyl-sn-glycero-3-phosphoglycerol (n-C12:0) [periplasm] -> 2-Acyl-sn-glycero-3-phosphoglycerol (n-C12:0) [cytosol] | several | - | - | -
2-Acyl-sn-glycero-3-phosphoglycerol (n-C14:0) transporter via facilitated diffusion (periplasm) | 2-Acyl-sn-glycero-3-phosphoglycerol (n-C14:0) [periplasm] -> 2-Acyl-sn-glycero-3-phosphoglycerol (n-C14:0) [cytosol] | several | - | - | -
2-Acyl-sn-glycero-3-phosphoglycerol (n-C14:1) transporter via facilitated diffusion (periplasm) | 2-Acyl-sn-glycero-3-phosphoglycerol (n-C14:1) [periplasm] -> 2-Acyl-sn-glycero-3-phosphoglycerol (n-C14:1) [cytosol] | several | - | - | -
2-Acyl-sn-glycero-3-phosphoglycerol (n-C16:0) transporter via facilitated diffusion (periplasm) | 2-Acyl-sn-glycero-3-phosphoglycerol (n-C16:0) [periplasm] -> 2-Acyl-sn-glycero-3-phosphoglycerol (n-C16:0) [cytosol] | several | - | - | -
2-Acyl-sn-glycero-3-phosphoglycerol (n-C16:1) transporter via facilitated diffusion (periplasm) | 2-Acyl-sn-glycero-3-phosphoglycerol (n-C16:1) [periplasm] -> 2-Acyl-sn-glycero-3-phosphoglycerol (n-C16:1) [cytosol] | several | - | - | -
2-Acyl-sn-glycero-3-phosphoglycerol (n-C18:0) transporter via facilitated diffusion (periplasm) | 2-Acyl-sn-glycero-3-phosphoglycerol (n-C18:0) [periplasm] -> 2-Acyl-sn-glycero-3-phosphoglycerol (n-C18:0) [cytosol] | several | - | - | -
2-Acyl-sn-glycero-3-phosphoglycerol (n-C18:1) transporter via facilitated diffusion (periplasm) | 2-Acyl-sn-glycero-3-phosphoglycerol (n-C18:1) [periplasm] -> 2-Acyl-sn-glycero-3-phosphoglycerol (n-C18:1) [cytosol] | several | - | - | -
3OXOADPt LPAREN pp RPAREN | 3-Oxoadipate [periplasm] + H+ [periplasm] -> 3-Oxoadipate [cytosol] + H+ [cytosol] | several | - | k141_59_42 | -
4-aminobutyrate transport in via proton symport (periplasm) | 4-Aminobutanoate [periplasm] + H+ [periplasm] -> 4-Aminobutanoate [cytosol] + H+ [cytosol] | several | - | k141_70_25 or k141_82_45 | -
N-Acetyl-D-glucosamine transport via PEP:Pyr PTS  (periplasm) | N-Acetyl-D-glucosamine [periplasm] + Phosphoenolpyruvate [cytosol] -> N-Acetyl-D-glucosamine 6-phosphate [cytosol] + Pyruvate [cytosol] | several | - | k141_25_2 or k141_8_5 or (k141_25_2 and k141_8_5) | -
Adenine transport via proton symport (reversible) (periplasm) | Adenine [periplasm] + H+ [periplasm] -> Adenine [cytosol] + H+ [cytosol] | several | - | k141_65_42 or k141_82_61 | -
AEP transport via ABC system periplasm | 2-Aminoethylphosphonate [periplasm] + ATP [cytosol] + H2O [cytosol] -> 2-Aminoethylphosphonate [cytosol] + ADP [cytosol] + H+ [cytosol] + Phosphate [cytosol] | several | - | k141_17_23 or k141_18_3 | -
2-oxoglutarate reversible transport via symport (periplasm) | 2-Oxoglutarate [periplasm] + H+ [periplasm] -> 2-Oxoglutarate [cytosol] + H+ [cytosol] | several | - | k141_59_42 | -
D-alanyl-D-alanine (DalaDala) transport via ABC system (periplasm) | D-Alanyl-D-alanine [periplasm] + ATP [cytosol] + H2O [cytosol] -> ADP [cytosol] + D-Alanyl-D-alanine [cytosol] + H+ [cytosol] + Phosphate [cytosol] | several | - | (k141_37_3 and k141_37_4) or (k141_37_2 and k141_52_24 and k141_52_65) or (k141_37_3 and k141_37_4 and k141_52_65) or (k141_37_2 and k141_37_6 and k141_52_24 and k141_52_65) or (k141_37_3 and k141_52_23 and k141_52_24 and k141_52_65) or (k141_52_23 and k141_52_24 and k141_52_63 and k141_52_65) or (k141_52_23 and k141_52_24 and k141_52_26 and k141_52_63 and k141_52_65) | -
L-alanine transport via ABC system (periplasm) | L-Alanine [periplasm] + ATP [cytosol] + H2O [cytosol] -> ADP [cytosol] + L-Alanine [cytosol] + H+ [cytosol] + Phosphate [cytosol] | several | - | k141_78_19 and k141_78_20 and k141_78_21 and k141_78_22 | -
L-alanine transport in via proton symport (periplasm) | L-Alanine [periplasm] + H+ [periplasm] -> L-Alanine [cytosol] + H+ [cytosol] | several | - | k141_67_48 | -
Arbutin transport via PEP:Pyr PTS (periplasm) | Arbutin [periplasm] + Phosphoenolpyruvate [cytosol] -> Arbutin 6-phosphate [cytosol] + Pyruvate [cytosol] | several | - | k141_25_2 or (k141_25_2 and k141_8_5) | -
L-arabinose transport via ABC system (periplasm) | L-Arabinose [periplasm] + ATP [cytosol] + H2O [cytosol] -> ADP [cytosol] + L-Arabinose [cytosol] + H+ [cytosol] + Phosphate [cytosol] | several | 3.6.3.17 | k141_59_62 or k141_77_43 or k141_77_46 | -
L-arabinose transport via proton symport (periplasm) | L-Arabinose [periplasm] + H+ [periplasm] -> L-Arabinose [cytosol] + H+ [cytosol] | several | - | k141_8_6 | -
L-arginine transport via ABC system (periplasm) | L-Arginine [periplasm] + ATP [cytosol] + H2O [cytosol] -> ADP [cytosol] + L-Arginine [cytosol] + H+ [cytosol] + Phosphate [cytosol] | several | 3.6.3.21 | k141_74_36 or (k141_17_33 and k141_37_19) or (k141_37_19 and k141_74_36) or (k141_17_33 and k141_37_20 and k141_70_47) or (k141_17_33 and k141_59_52 and k141_70_47) or (k141_17_34 and k141_59_49 and k141_59_51) or (k141_37_19 and k141_37_20 and k141_74_36) | -
L lysine transport in via proton symport  periplasm | L-Arginine [periplasm] + H+ [periplasm] -> L-Arginine [cytosol] + H+ [cytosol] | several | - | k141_70_59 | -
L-asparagine reversible transport via proton symport (periplasm) | L-Asparagine [periplasm] + H+ [periplasm] -> L-Asparagine [cytosol] + H+ [cytosol] | several | - | k141_70_59 | -
Arsenite transporter via sodium antiport (periplasm) | Arsenite [cytosol] + Sodium [periplasm] -> Arsenite [periplasm] + Sodium [cytosol] | several | - | k141_18_15 | -
L-aspartate transport via ABC system (periplasm) | L-Aspartate [periplasm] + ATP [cytosol] + H2O [cytosol] -> ADP [cytosol] + L-Aspartate [cytosol] + H+ [cytosol] + Phosphate [cytosol] | several | 3.6.3.21 | (k141_59_49 and k141_59_51) or (k141_59_49 and k141_74_36) or (k141_17_34 and k141_59_49 and k141_59_51) or (k141_59_49 and k141_59_51 and k141_74_36) | -
Beta-alanine transport in via proton symport (periplasm) | Beta-Alanine [periplasm] + H+ [periplasm] -> Beta-Alanine [cytosol] + H+ [cytosol] | several | - | k141_67_48 or k141_70_25 | -
Bicarbonate transport via ABC system (periplasm) | ATP [cytosol] + H2O [cytosol] + Bicarbonate [periplasm] -> ADP [cytosol] + H+ [cytosol] + Bicarbonate [cytosol] + Phosphate [cytosol] | several | - | k141_65_37 | -
Benzyl alcohol transport in via proton symport (periplasm) | Benzyl alcohol [periplasm] + H+ [periplasm] -> Benzyl alcohol [cytosol] + H+ [cytosol] | several | - | - | -
Calcium transport via ABC system (periplasm) | ATP [cytosol] + Calcium [periplasm] + H2O [cytosol] -> ADP [cytosol] + Calcium [cytosol] + H+ [cytosol] + Phosphate [cytosol] | several | 3.6.3.8 | k141_45_54 or k141_52_17 | -
Lysine/Cadaverine antiporter (periplasm) | 1,5-Diaminopentane [cytosol] + H+ [periplasm] + L-Lysine [periplasm] -> 1,5-Diaminopentane [periplasm] + H+ [cytosol] + L-Lysine [cytosol] | several | - | - | -
Cellobiose transport via PEPPyr PTS | Cellobiose [extracellular space] + Phosphoenolpyruvate [cytosol] -> 6-Phospho-beta-D-glucosyl-(1,4)-D-glucose [cytosol] + Pyruvate [cytosol] | several | - | k141_25_2 or (k141_25_2 and k141_8_5) | -
L-Cysteinylglycine (Cys-Gly) transport via ABC system (periplasm) | ATP [cytosol] + Cys Gly [periplasm] + H2O [cytosol] -> ADP [cytosol] + Cys Gly [cytosol] + H+ [cytosol] + Phosphate [cytosol] | several | - | (k141_37_2 and k141_52_24 and k141_52_65) or (k141_37_2 and k141_37_6 and k141_52_24 and k141_52_65) or (k141_37_3 and k141_52_23 and k141_52_24 and k141_52_65) or (k141_52_23 and k141_52_24 and k141_52_63 and k141_52_65) or (k141_52_23 and k141_52_24 and k141_52_26 and k141_52_63 and k141_52_65) | -
Choline transport via ABC system (periplasm) | ATP [cytosol] + Choline [periplasm] + H2O [cytosol] -> ADP [cytosol] + Choline [cytosol] + H+ [cytosol] + Phosphate [cytosol] | several | - | k141_22_7 | -
Chitobiose transport via PEP:Pyr PTS (periplasm) | N,N'-diacetylchitobiose [periplasm] + Phosphoenolpyruvate [cytosol] -> Diacetylchitobiose-6-phosphate [cytosol] + Pyruvate [cytosol] | several | - | k141_25_2 | -
Citrate proton symport periplasm | Citrate [periplasm] + H+ [periplasm] -> Citrate [cytosol] + H+ [cytosol] | several | - | k141_57_20 or k141_59_42 | -
Chloramphenicol transport via diffusion  periplasm to cytosol | Chloramphenicol [periplasm] -> Chloramphenicol [cytosol] | several | - | - | -
CO2 transporter via diffusion (periplasm) | CO2 [periplasm] <-> CO2 [cytosol] | several | - | none (spontaneous) | -
Creatine transport via proton symport  reversible  periplasm | Creatine cytosol [periplasm] + H+ [periplasm] -> Creatine cytosol [cytosol] + H+ [cytosol] | several | - | k141_59_42 | -
L-carnitine transport via ABC system (periplasm) | ATP [cytosol] + L-Carnitine [periplasm] + H2O [cytosol] -> ADP [cytosol] + L-Carnitine [cytosol] + H+ [cytosol] + Phosphate [cytosol] | several | - | k141_42_8 | -
L-carnitine outward transport (H+ antiport) | L-Carnitine [periplasm] + H+ [periplasm] -> L-Carnitine [cytosol] + H+ [cytosol] | several | - | k141_59_42 | -
Cretinine transport via proton symport  reversible  periplasm | Creatinine [periplasm] + H+ [periplasm] -> Creatinine [cytosol] + H+ [cytosol] | several | - | - | -
Crotonobetaine transport via ABC system (periplasm) | ATP [cytosol] + Crotonobetaine [periplasm] + H2O [cytosol] -> ADP [cytosol] + Crotonobetaine [cytosol] + H+ [cytosol] + Phosphate [cytosol] | several | - | k141_42_8 | -
Cronobetaine outward transport (H+ antiport) | Crotonobetaine [periplasm] + H+ [periplasm] <-> Crotonobetaine [cytosol] + H+ [cytosol] | several | - | k141_59_42 | -
Copper transport via ABC system (periplasm) | ATP [cytosol] + Copper [periplasm] + H2O [cytosol] -> ADP [cytosol] + Copper [cytosol] + H+ [cytosol] + Phosphate [cytosol] | several | 3.6.3.4 | k141_25_4 or (k141_44_49 and k141_44_50) | -
Co transport via diffusion (periplasm to cytosol) | Carbon monoxide [periplasm] <-> Carbon monoxide [cytosol] | several | - | none (spontaneous) | -
D-alanine transport via ABC peptide transporter | D-Alanine [periplasm] + ATP [cytosol] + H2O [cytosol] -> ADP [cytosol] + D-Alanine [cytosol] + H+ [cytosol] + Phosphate [cytosol] | several | - | k141_78_19 and k141_78_20 and k141_78_21 and k141_78_22 | -
D-alanine transport in via proton symport (periplasm) | D-Alanine [periplasm] + H+ [periplasm] -> D-Alanine [cytosol] + H+ [cytosol] | several | - | k141_67_48 | -
D-serine transport in via proton symport (periplasm) | H+ [periplasm] + D-Serine [periplasm] -> H+ [cytosol] + D-Serine [cytosol] | several | - | k141_67_48 | -
1-deoxy-d-xyluose transport | 1-deoxy-D-xylulose [periplasm] + H+ [periplasm] -> 1-deoxy-D-xylulose [cytosol] + H+ [cytosol] | several | - | - | -
Ethanolamine transport in via proton symport | Ethanolamine [periplasm] + H+ [periplasm] -> Ethanolamine [cytosol] + H+ [cytosol] | several | - | k141_33_8 | -
Formaldehyde transport via diffusion (periplasm) | Formaldehyde [periplasm] <-> Formaldehyde [cytosol] | several | - | none (spontaneous) | -
Enterochelin transport2 via ABC system periplasm | ATP [cytosol] + Enterochelin [cytosol] + H2O [cytosol] -> ADP [cytosol] + Enterochelin [periplasm] + H+ [cytosol] + Phosphate [cytosol] | several | - | k141_67_28 | -
Fructose transport via PEP:Pyr PTS (f6p generating) (periplasm) | D-Fructose [periplasm] + Phosphoenolpyruvate [cytosol] -> D-Fructose 6-phosphate [cytosol] + Pyruvate [cytosol] | several | - | k141_25_2 | -
D-fructose transport via PEP:Pyr PTS (periplasm) | D-Fructose [periplasm] + Phosphoenolpyruvate [cytosol] -> D-Fructose 1-phosphate [cytosol] + Pyruvate [cytosol] | several | - | k141_25_2 | -
Sn-glycerol-3-phosphocholine transport via ABC system (periplasm) | ATP [cytosol] + Sn-Glycero-3-phosphocholine [periplasm] + H2O [cytosol] -> ADP [cytosol] + Sn-Glycero-3-phosphocholine [cytosol] + H+ [cytosol] + Phosphate [cytosol] | several | - | (k141_14_10 and k141_45_47 and k141_67_16) or (k141_15_16 and k141_45_47 and k141_67_16) | -
Sn-glycerol-3-phosphoethanolamine transport via ABC system (periplasm) | ATP [cytosol] + Sn-Glycero-3-phosphoethanolamine [periplasm] + H2O [cytosol] -> ADP [cytosol] + Sn-Glycero-3-phosphoethanolamine [cytosol] + H+ [cytosol] + Phosphate [cytosol] | several | - | (k141_14_10 and k141_45_47 and k141_67_16) or (k141_15_16 and k141_45_47 and k141_67_16) | -
Sn-glycerol-3-phosphoglycerol transport via ABC system (periplasm) | ATP [cytosol] + Glycerophosphoglycerol [periplasm] + H2O [cytosol] -> ADP [cytosol] + Glycerophosphoglycerol [cytosol] + H+ [cytosol] + Phosphate [cytosol] | several | - | (k141_14_10 and k141_45_47 and k141_67_16) or (k141_15_16 and k141_45_47 and k141_67_16) | -
Sn-glycerol-3-phosphoethanolamine transport via ABC system (periplasm) | ATP [cytosol] + Sn-Glycero-3-phospho-1-inositol [periplasm] + H2O [cytosol] -> ADP [cytosol] + Sn-Glycero-3-phospho-1-inositol [cytosol] + H+ [cytosol] + Phosphate [cytosol] | several | - | (k141_14_10 and k141_45_47 and k141_67_16) or (k141_15_16 and k141_45_47 and k141_67_16) | -
Sn-glycerol-3-phosphoserine transport via ABC system (periplasm) | ATP [cytosol] + Glycerophosphoserine [periplasm] + H2O [cytosol] -> ADP [cytosol] + Glycerophosphoserine [cytosol] + H+ [cytosol] + Phosphate [cytosol] | several | - | (k141_14_10 and k141_45_47 and k141_67_16) or (k141_15_16 and k141_45_47 and k141_67_16) | -
D-galactose transport via ABC system (periplasm) | ATP [cytosol] + D-Galactose [periplasm] + H2O [cytosol] -> ADP [cytosol] + D-Galactose [cytosol] + H+ [cytosol] + Phosphate [cytosol] | several | 3.6.3.17 | k141_59_63 or (k141_59_63 and k141_77_46) or (k141_77_46 and k141_77_47) or (k141_59_61 and k141_59_63 and k141_59_64) or (k141_59_61 and k141_59_62 and k141_59_63 and k141_59_64) | -
D-galactose transport in via proton symport (periplasm) | D-Galactose [periplasm] + H+ [periplasm] -> D-Galactose [cytosol] + H+ [cytosol] | several | - | k141_8_6 | -
D-glucose transport via ABC system (periplasm) | ATP [cytosol] + D-Glucose [periplasm] + H2O [cytosol] -> ADP [cytosol] + D-Glucose [cytosol] + H+ [cytosol] + Phosphate [cytosol] | several | 3.6.3.17 | k141_59_63 or (k141_59_63 and k141_77_46) or (k141_77_46 and k141_77_47) or (k141_45_47 and k141_57_41 and k141_58_12) | -
D-glucose transport via PEP:Pyr PTS (periplasm) | D-Glucose [periplasm] + Phosphoenolpyruvate [cytosol] -> D-Glucose 6-phosphate [cytosol] + Pyruvate [cytosol] | several | - | k141_25_2 | -
D-glucose transport in via proton symport (periplasm) | D-Glucose [periplasm] + H+ [periplasm] -> D-Glucose [cytosol] + H+ [cytosol] | several | - | k141_8_6 | -
L-glutamine transport via ABC system (periplasm) | ATP [cytosol] + L-Glutamine [periplasm] + H2O [cytosol] -> ADP [cytosol] + L-Glutamine [cytosol] + H+ [cytosol] + Phosphate [cytosol] | several | 3.6.3.21 | (k141_17_33 and k141_37_19) or (k141_59_49 and k141_74_35) or (k141_17_34 and k141_37_19 and k141_74_35) or (k141_17_34 and k141_59_49 and k141_74_35) | -
Glutarate reversible transport via symport  periplasm | Glutarate [periplasm] + H+ [periplasm] -> Glutarate [cytosol] + H+ [cytosol] | several | - | k141_59_42 | -
L-glutamate transport via ABC system (periplasm) | ATP [cytosol] + L-Glutamate [periplasm] + H2O [cytosol] -> ADP [cytosol] + L-Glutamate [cytosol] + H+ [cytosol] + Phosphate [cytosol] | several | 3.6.3.21 | (k141_59_49 and k141_59_51) or (k141_59_49 and k141_74_36) or (k141_17_34 and k141_59_49 and k141_59_51) or (k141_59_49 and k141_59_51 and k141_74_36) | -
Glyceraldehyde facilitated diffusion (periplasm) | D-Glyceraldehyde [periplasm] <-> D-Glyceraldehyde [cytosol] | several | - | k141_25_3 | -
Sn-Glycerol 3-phosphate transport via ABC system (periplasm) | ATP [cytosol] + Glycerol 3-phosphate [periplasm] + H2O [cytosol] -> ADP [cytosol] + Glycerol 3-phosphate [cytosol] + H+ [cytosol] + Phosphate [cytosol] | several | 3.6.3.20 | (k141_14_10 and k141_45_47 and k141_67_16) or (k141_15_16 and k141_45_47 and k141_67_16) | -
Glycerol transport via channel (periplasm) | Glycerol [cytosol] <-> Glycerol [periplasm] | several | - | k141_25_3 (can also be spontaneous) | -
Guanine transport in via proton symport (periplasm) | Guanine [periplasm] + H+ [periplasm] -> Guanine [cytosol] + H+ [cytosol] | several | - | k141_65_42 or k141_82_61 | -
Guanine transport via diffusion (periplasm) | Guanine [periplasm] <-> Guanine [cytosol] | several | - | k141_57_36 or k141_82_61 | -
H2O transport via diffusion (periplasm) | H2O [periplasm] <-> H2O [cytosol] | several | - | k141_25_3 or k141_40_2 (can also be spontaneous) | -
Mercury  Hg2  transport via diffusion  periplasm to cytoplasm | Mercury charged 2 [periplasm] -> Mercury charged 2 [cytosol] | several | - | - | -
L-histidine transport via ABC system (periplasm) | ATP [cytosol] + H2O [cytosol] + L-Histidine [periplasm] -> ADP [cytosol] + H+ [cytosol] + L-Histidine [cytosol] + Phosphate [cytosol] | several | 3.6.3.21 | k141_74_36 or (k141_37_19 and k141_74_36) or (k141_17_34 and k141_59_49 and k141_59_51) or (k141_37_19 and k141_59_50 and k141_74_36) or (k141_78_19 and k141_78_20 and k141_78_21 and k141_78_22) | -
L-histidine reversible transport via proton symport (periplasm) | H+ [periplasm] + L-Histidine [periplasm] -> H+ [cytosol] + L-Histidine [cytosol] | several | - | k141_67_52 | -
Hypoxanthine transport in via proton symport (periplasm) | H+ [periplasm] + Hypoxanthine [periplasm] -> H+ [cytosol] + Hypoxanthine [cytosol] | several | - | k141_82_61 | -
Hypoxanthine transport (periplasm) | Hypoxanthine [periplasm] <-> Hypoxanthine [cytosol] | several | - | k141_82_61 | -
Isocitrate transport in via proton symport | H+ [periplasm] + Isocitrate [periplasm] -> H+ [cytosol] + Isocitrate [cytosol] | several | - | k141_57_20 | -
L-lysine transport via ABC system (periplasm) | ATP [cytosol] + H2O [cytosol] + L-Lysine [periplasm] -> ADP [cytosol] + H+ [cytosol] + L-Lysine [cytosol] + Phosphate [cytosol] | several | 3.6.3.21 | k141_74_36 or (k141_17_33 and k141_37_19) or (k141_17_33 and k141_59_49) or (k141_37_19 and k141_74_36) or (k141_37_19 and k141_37_20 and k141_74_36) or (k141_17_33 and k141_17_36 and k141_37_19 and k141_59_52) | -
L-lysine transport in via proton symport (periplasm) | H+ [periplasm] + L-Lysine [periplasm] -> H+ [cytosol] + L-Lysine [cytosol] | several | - | k141_70_59 | -
Maltohexaose transport via ABC system (periplasm) | ATP [cytosol] + H2O [cytosol] + Maltohexaose [periplasm] -> ADP [cytosol] + H+ [cytosol] + Maltohexaose [cytosol] + Phosphate [cytosol] | several | - | k141_42_8 and k141_45_47 and k141_57_42 | -
Maltose transport via ABC system (periplasm) | ATP [cytosol] + H2O [cytosol] + Maltose [periplasm] -> ADP [cytosol] + H+ [cytosol] + Maltose [cytosol] + Phosphate [cytosol] | several | 3.6.3.19 | k141_42_8 and k141_45_47 and k141_57_42 | -
Maltose transport via PEP:Pyr PTS (periplasm) | Maltose [periplasm] + Phosphoenolpyruvate [cytosol] -> Maltose 6'-phosphate [cytosol] + Pyruvate [cytosol] | several | - | k141_25_2 | -
D-mannose transport via PEP:Pyr PTS (periplasm) | D-Mannose [periplasm] + Phosphoenolpyruvate [cytosol] -> D-Mannose 6-phosphate [cytosol] + Pyruvate [cytosol] | several | - | k141_25_2 | -
Melibiose transport in via symport (periplasm) | H+ [periplasm] + Melibiose [periplasm] -> H+ [cytosol] + Melibiose [cytosol] | several | - | k141_17_63 | -
Methanol reversible transport via diffusion (periplasm) | Methanol [periplasm] <-> Methanol [cytosol] | several | - | none (spontaneous) | -
D-methionine transport via ABC system (periplasm) | ATP [cytosol] + H2O [cytosol] + D-Methionine [periplasm] -> ADP [cytosol] + H+ [cytosol] + D-Methionine [cytosol] + Phosphate [cytosol] | several | - | (k141_51_10 and k141_51_9) or (k141_51_8 and k141_51_9) | -
S-methylmethionine permease (periplasm) | H+ [periplasm] + S-Methyl-L-methionine [periplasm] -> H+ [cytosol] + S-Methyl-L-methionine [cytosol] | several | - | k141_70_59 | -
Ammonium transport out via K+ antiport (periplasm) | Potassium [cytosol] + Ammonium [periplasm] -> Potassium [periplasm] + Ammonium [cytosol] | several | - | k141_58_24 | -
Nitrate transport via ABC system (periplasm) | ATP [cytosol] + H2O [cytosol] + Nitrate [periplasm] -> ADP [cytosol] + H+ [cytosol] + Nitrate [cytosol] + Phosphate [cytosol] | several | 3.6.3.26 | k141_70_41 or (k141_18_52 and k141_70_41) | -